L-ornithine biosynthesis II in an organism or community that the file does not name
Subsystem of Mada106 (Talon-Jost/SynCom), a genome-scale metabolic model of an organism or community that the file does not name. It holds 3 reactions and 2 genes.

- ATP + L-Glutamate <=> ADP + L-Glutamyl 5-phosphate in the cytosol. ATP:L-glutamate 5-phosphotransferase (EC 2.7.2.11), encoded by gnl_DSMZ_unitig_0_quiver_consensus_1106521_1107624.
- H+ + NADPH + L-Glutamyl 5-phosphate => Phosphate + NADP + L-Glutamate5-semialdehyde in the cytosol. L-glutamate-5-semialdehyde:NADP+ 5-oxidoreductase (phosphorylating) (EC 1.2.1.41), encoded by gnl_DSMZ_unitig_0_quiver_consensus_1109617_1110711.
- NADPH + L-Glutamyl 1-phosphate => Phosphate + NADP + L-Glutamate1-semialdehyde in the cytosol. (S)-4-Amino-5-oxopentanoate:NADP+ 5-oxidoreductase (EC 1.2.1.41), encoded by gnl_DSMZ_unitig_0_quiver_consensus_1109617_1110711.